tsampler (dmccloskey/thermodynamics): Tyrosine, Tryptophan, and Phenylalanine Metabolism
Organism: Escherichia coli str. K-12 substr. MG1655
23 reactions and 15 genes.

1. chorismate mutase (CHORM), EC 5.4.99.5
   chorismate [cytosol] -> Prephenate [cytosol] + CHORM_plus
   Genes: pheA or tyrA

2. prephenate dehydrogenase (PPND), EC 1.3.1.12
   NAD+ [cytosol] + Prephenate [cytosol] -> NADH [cytosol] + CO2 [cytosol] + 3-(4-Hydroxyphenyl)pyruvate [cytosol] + PPND_plus
   Genes: tyrA

3. TYRTA_reverse
   L-Glutamate [cytosol] + 3-(4-Hydroxyphenyl)pyruvate [cytosol] -> L-Tyrosine [cytosol] + 2-Oxoglutarate [cytosol] + TYRTA_reverse_plus
   Genes: tyrB or aspC

4. phenylalanine transaminase (PHETA1), EC 2.6.1.1, 2.6.1.5, 2.6.1.57
   L-Phenylalanine [cytosol] + 2-Oxoglutarate [cytosol] -> L-Glutamate [cytosol] + Phenylpyruvate [cytosol] + PHETA1_plus
   Genes: tyrB or aspC or ilvE

5. PHETA1_reverse
   L-Glutamate [cytosol] + Phenylpyruvate [cytosol] -> L-Phenylalanine [cytosol] + 2-Oxoglutarate [cytosol] + PHETA1_reverse_plus
   Genes: tyrB or aspC or ilvE

6. tyrosine transaminase (TYRTA), EC 2.6.1.1, 2.6.1.5, 2.6.1.57
   L-Tyrosine [cytosol] + 2-Oxoglutarate [cytosol] -> L-Glutamate [cytosol] + 3-(4-Hydroxyphenyl)pyruvate [cytosol] + TYRTA_plus
   Genes: tyrB or aspC

7. prephenate dehydratase (PPNDH), EC 4.2.1.51, 4.2.1.91
   H+ [cytosol] + Prephenate [cytosol] -> H2O [cytosol] + CO2 [cytosol] + Phenylpyruvate [cytosol] + PPNDH_plus
   Genes: pheA

8. chorismate synthase (CHORS), EC 4.2.3.5
   5-O-(1-Carboxyvinyl)-3-phosphoshikimate [cytosol] -> chorismate [cytosol] + Phosphate [cytosol] + CHORS_plus
   Genes: aroC

9. chor_and_prpp_to_3ig3p
   L-Glutamine [cytosol] + chorismate [cytosol] + 5-Phospho-alpha-D-ribose 1-diphosphate [cytosol] -> Diphosphate [cytosol] + L-Glutamate [cytosol] + H2O [cytosol] + CO2 [cytosol] + Pyruvate [cytosol] + C'-(3-Indolyl)-glycerol 3-phosphate [cytosol] + chor_and_prpp_to_3ig3p_plus

10. tryptophan synthase (indoleglycerol phosphate) (TRPS1), EC 4.2.1.20
   L-Serine [cytosol] + C'-(3-Indolyl)-glycerol 3-phosphate [cytosol] -> H2O [cytosol] + L-Tryptophan [cytosol] + Glyceraldehyde 3-phosphate [cytosol] + TRPS1_plus
   Genes: trpA and trpB

11. Tryptophanase (L-tryptophan) (TRPAS2), EC 4.1.99.1
   H2O [cytosol] + L-Tryptophan [cytosol] -> Ammonium [cytosol] + Pyruvate [cytosol] + Indole [cytosol] + TRPAS2_plus
   Genes: tnaA

12. tryptophan synthase (indole) (TRPS2), EC 4.2.1.122, 4.2.1.20
   L-Serine [cytosol] + Indole [cytosol] -> H2O [cytosol] + L-Tryptophan [cytosol] + TRPS2_plus
   Genes: trpA and trpB

13. TRPAS2_reverse
   Ammonium [cytosol] + Pyruvate [cytosol] + Indole [cytosol] -> H2O [cytosol] + L-Tryptophan [cytosol] + TRPAS2_reverse_plus
   Genes: tnaA

14. tryptophan synthase (indoleglycerol phosphate) (TRPS3), EC 4.1.2.8, 4.2.1.20
   C'-(3-Indolyl)-glycerol 3-phosphate [cytosol] -> Glyceraldehyde 3-phosphate [cytosol] + Indole [cytosol] + TRPS3_plus
   Genes: trpA and trpB

15. 3-dehydroquinate dehydratase, irreversible (DHQTi), EC 4.2.1.10
   3-Dehydroquinate [cytosol] -> H2O [cytosol] + 3-Dehydroshikimate [cytosol] + DHQTi_plus
   Genes: aroD

16. shikimate dehydrogenase (SHK3Dr), EC 1.1.1.25, 1.1.1.282
   NADPH [cytosol] + H+ [cytosol] + 3-Dehydroshikimate [cytosol] -> NADP+ [cytosol] + Shikimate [cytosol] + SHK3Dr_plus
   Genes: ydiB or aroE

17. shikimate kinase (SHKK), EC 2.7.1.71
   ATP [cytosol] + Shikimate [cytosol] -> ADP [cytosol] + H+ [cytosol] + Shikimate 5-phosphate [cytosol] + SHKK_plus
   Genes: aroK or aroL

18. 3-phosphoshikimate 1-carboxyvinyltransferase (PSCVT), EC 2.5.1.19
   Phosphoenolpyruvate [cytosol] + Shikimate 5-phosphate [cytosol] -> Phosphate [cytosol] + 5-O-(1-Carboxyvinyl)-3-phosphoshikimate [cytosol] + PSCVT_plus
   Genes: aroA

19. PSCVT_reverse
   Phosphate [cytosol] + 5-O-(1-Carboxyvinyl)-3-phosphoshikimate [cytosol] -> Phosphoenolpyruvate [cytosol] + Shikimate 5-phosphate [cytosol] + PSCVT_reverse_plus
   Genes: aroA

20. e4p_and_pep_to_3dhq
   H2O [cytosol] + Phosphoenolpyruvate [cytosol] + D-Erythrose 4-phosphate [cytosol] -> 2 Phosphate [cytosol] + 3-Dehydroquinate [cytosol] + e4p_and_pep_to_3dhq_plus

21. QUINDH_reverse
   NADH [cytosol] + 2 H+ [cytosol] + 3-Dehydroquinate [cytosol] -> NAD+ [cytosol] + Quinate [cytosol] + QUINDH_reverse_plus
   Genes: ydiB

22. Quinate dehydrogenase (QUINDH), EC 1.1.1.24, 1.1.1.282
   NAD+ [cytosol] + Quinate [cytosol] -> NADH [cytosol] + 2 H+ [cytosol] + 3-Dehydroquinate [cytosol] + QUINDH_plus
   Genes: ydiB

23. SHK3Dr_reverse
   NADP+ [cytosol] + Shikimate [cytosol] -> NADPH [cytosol] + H+ [cytosol] + 3-Dehydroshikimate [cytosol] + SHK3Dr_reverse_plus
   Genes: ydiB or aroE

Genes: pheA, tyrA, aroC, aroD, tyrB, aspC, ilvE, aroA, ydiB, aroE, aroK, aroL, tnaA, trpA, trpB